KBase model GCF_000176915.2: Alternate Carbon Metabolism
Organism: Pseudodesulfovibrio aespoeensis Aspo-2
4 reactions and 2 genes.
The model file names no subsystems; reactions are grouped by the subsystem or pathway that their identifiers have in BiGG, VMH, KEGG or MetaCyc, so a group may be only a fragment of its pathway.

- H2O + LACT ⇌ D-Glucose + Galactose in the cytosol. Lactose galactohydrolase (EC 3.2.1.108, 3.2.1.23), encoded by DAES_RS04980.
- Glycolate + Ubiquinone-8 ⇌ Glyoxalate + Ubiquinol-8 in the cytosol. Glycolate oxidase, encoded by DAES_RS03935.
- Glycolate + Menaquinone 8 → Glyoxalate + Menaquinol 8 in the cytosol. Glycolate oxidase, encoded by DAES_RS03935.
- Glycolate + 2-Demethylmenaquinone 8 → Glyoxalate + 2-Demethylmenaquinol 8 in the cytosol. Glycolate oxidase, encoded by DAES_RS03935.